new_model_v3 (LewisLabUCSD/celegans_reconciliation): Cyanoamino acid metabolism
Organism: an organism or community that the file does not name
7 reactions and 10 genes.

- Acetaldehyde + Ammonium + Hydrogen cyanide <-> H2O + alpha-Aminopropiononitrile in the cytosol. cyanide conversion to alpha-Aminopropiononitrile, encoded by unknown gene.
- 2 H2O + alpha-Aminopropiononitrile <-> Ammonium + L-Alanine in the cytosol. alpha-Aminopropiononitrile aminohydrolase, encoded by ZK1058.6.
- L-Cysteine + Hydrogen cyanide <-> H+ + Hydrogen sulfide + Beta cyanoalanine in the mitochondrion. L-cysteine hydrogen-sulfide-lyase (adding HCN), encoded by K10H10.2.
- Beta cyanoalanine [mitochondrion] <-> Beta cyanoalanine [cytosol]. beta cyanoalanine transport to and from mitochondrion, encoded by ND.
- H+ + L-Glutamate + Beta cyanoalanine <-> H2O + gamma-Glutamyl-beta-cyanoalanine in the cytosol. (5-Glutamyl)-peptide:amino-acid 5-glutamyltransferase, encoded by C53D5.5 or H14N18.4 or T03D8.6 or T19H12.6 or Y7A9A.1 or Y97E10AR.2.
- gamma-Glutamyl-beta-cyanoalanine -> in the cytosol. gamma-glutamyl-beta-cyanoalanine demand, encoded by NA.
- Beta cyanoalanine [extracellular space] <-> Beta cyanoalanine [cytosol]. beta cyanoalanine transport to and from cytosol, encoded by ND.

Genes: ZK1058.6, C53D5.5, H14N18.4, T03D8.6, T19H12.6, Y7A9A.1, Y97E10AR.2, K10H10.2, NA, ND